bin45.mdl (vicru93/Community-scale-metabolic-modelling-in-AD): Inorganic Ion Transport and Metabolism
Organism: an organism or community that the file does not name
8 reactions and 13 genes.
The model file names no subsystems; reactions are grouped by the subsystem or pathway that their identifiers have in BiGG, VMH, KEGG or MetaCyc, so a group may be only a fragment of its pathway.

- H2O [cytosol] + ATP [cytosol] + Cu2+ [cytosol] => ADP [cytosol] + Phosphate [cytosol] + Cu2+ [extracellular space] + H+ [cytosol]. Copper-transporting ATPase (EC 3.6.3.-, 3.6.3.4), encoded by bin45_IDBA_re-assembly_contigs.fa_assembly.RAST.CDS.12 and bin45_IDBA_re-assembly_contigs.fa_assembly.RAST.CDS.282 and bin45_IDBA_re-assembly_contigs.fa_assembly.RAST.CDS.263. MetaNetX MNXR96950.
- Phosphate [cytosol] + H+ [cytosol] => Phosphate [extracellular space] + H+ [extracellular space]. Inorganic phosphate transporter (EC 2.A.20.-.-), encoded by bin45_IDBA_re-assembly_contigs.fa_assembly.RAST.CDS.822 and bin45_IDBA_re-assembly_contigs.fa_assembly.RAST.CDS.1118 and bin45_IDBA_re-assembly_contigs.fa_assembly.RAST.CDS.1118_mRNA and bin45_IDBA_re-assembly_contigs.fa_assembly.RAST.CDS.822_mRNA. MetaNetX MNXR102872.
- Fe2+ [cytosol] <=> Fe2+ [extracellular space]. iron (II) transport via diffusion (extracellular to periplasm), encoded by bin45_IDBA_re-assembly_contigs.fa_assembly.RAST.CDS.1623 and bin45_IDBA_re-assembly_contigs.fa_assembly.RAST.CDS.733_mRNA and bin45_IDBA_re-assembly_contigs.fa_assembly.RAST.CDS.733 and bin45_IDBA_re-assembly_contigs.fa_assembly.RAST.CDS.1623_mRNA. MetaNetX MNXR99505.
- Co2+ [cytosol] <=> Co2+ [extracellular space]. cobalt (Co+2) transport via diffusion (extracellular to periplasm), encoded by bin45_IDBA_re-assembly_contigs.fa_assembly.RAST.CDS.567_mRNA and bin45_IDBA_re-assembly_contigs.fa_assembly.RAST.CDS.567. Rhea 32780; MetaNetX MNXR96821.
- H2O [cytosol] + ATP [cytosol] + Hg2+ [cytosol] => ADP [cytosol] + Phosphate [cytosol] + H+ [cytosol] + Hg2+ [extracellular space]. Mercury (Hg+2) ABC transporter (periplasm), encoded by bin45_IDBA_re-assembly_contigs.fa_assembly.RAST.CDS.12 and bin45_IDBA_re-assembly_contigs.fa_assembly.RAST.CDS.282 and bin45_IDBA_re-assembly_contigs.fa_assembly.RAST.CDS.263. MetaNetX MNXR100623.
- Enterobactin + fe3 <=> Fe-enterochlin in the extracellular space. enterobactin Fe(III) binding (spontaneous), no gene assigned. MetaNetX MNXR135812.
- Ca2+ [extracellular space] + H+ [cytosol] => Ca2+ [cytosol] + H+ [extracellular space]. calcium transport in/out via proton antiporter (EC 2.A.19.-.-), no gene assigned. MetaNetX MNXR96437.
- H+ [cytosol] + 2 Cl- [extracellular space] => H+ [extracellular space] + 2 Cl- [cytosol]. Chloride/proton antiport, no gene assigned. MetaNetX MNXR96796.